AGORA 1.03 Selenomonas ruminantium AC2024: Cell wall biosynthesis
Organism: Selenomonas ruminantium AC2024
45 reactions and 30 genes.

1. R07384 (CDPEAS)
   CMP + 2 H+ + Plasmenylethanolamine ⇌ 1-Alkenyl-2-acylglycerol + CDP-ethanolamine(1-)  (cytosol)
   Genes: g.242786.CDS.223

2. CDP-glycerol polyglycerophosphate glycerophosphotransferase (CDPGLYCGPT)
   N-Acetyl-beta-D-mannosaminyl-1,4-N-acetyl-D- glucosaminyldiphosphoundecaprenol + 45 CDPglycerol ⇌ 45 CMP + 45 H+ + Prenol-45n teichoic acid  (cytosol)
   Genes: unknown gene and (g.242786.CDS.345 or g.242786.CDS.563)

3. Teichoic acid unsubstituted export (TECAUE)
   Peptidoglycan polymer (n-1 subunits) + Prenol-45n teichoic acid ⇌ glycerol teichoic acid (n=45), linked, unsubstituted + Undecaprenyl phosphate  (cytosol)
   Genes: g.242786.CDS.1656 and (g.242786.CDS.1775 or g.242786.CDS.1666 or g.242786.CDS.1572 or g.242786.CDS.1392)

4. UDP-N-acetylglucosamine:undecaprenylphosphate N-acetylglucosamine -1-phosphate transferase (ACGAMT)
   UDP-N-acetyl-alpha-D-glucosamine(2-) + Undecaprenyl phosphate → UMP + Undecaprenyl diphospho N-acetyl-glucosamine  (cytosol)
   Genes: g.242786.CDS.86

5. phospho-N-acetylmuramoyl-pentapeptide-transferase (gamma-glutamate) (PAPPT2), EC 2.7.8.13
   UDP-N-acetylmuramoyl-L-alanyl-gamma-D-glutamyl-L-lysyl-D-alanyl-D-alanine + Undecaprenyl phosphate → Undecaprenyl-diphospho-N-acetylmuramoyl-L-alanyl-gamma-D-glutamyl-L-lysyl-D-alanyl-D-alanine + UMP  (cytosol)
   Genes: g.242786.CDS.223

6. UDP-N-acetylglucosamine-N-acetylmuramyl-(pentapeptide)pyrophosphoryl-undecaprenol N-acetylglucosamine transferase (UAGPT2), EC 2.4.1.227
   Undecaprenyl-diphospho-N-acetylmuramoyl-L-alanyl-gamma-D-glutamyl-L-lysyl-D-alanyl-D-alanine + UDP-N-acetyl-alpha-D-glucosamine(2-) → H+ + Undecaprenyl-diphospho-N-acetylmuramoyl-(N-acetylglucosamine)-L-alanyl-gamma-D-glutamyl-L-lysyl-D-alanyl-D-alanine + UDP  (cytosol)
   Genes: g.242786.CDS.786

7. phospho-N-acetylmuramoyl-pentapeptide-transferase (meso-2,6-diaminopimelate) (PAPPT3), EC 2.7.8.13
   Undecaprenyl phosphate + UDP-N-acetylmuramoyl-L-alanyl-D-glutamyl-meso-2,6-diaminopimeloyl-D-alanyl-D-alanine → Undecaprenyl-diphospho-N-acetylmuramoyl-L-alanyl-D-glutamyl-meso-2,6-diaminopimeloyl-D-alanyl-D-alanine + UMP  (cytosol)
   Genes: g.242786.CDS.223

8. UDP-N-acetylglucosamine-N-acetylmuramyl-(pentapeptide)pyrophosphoryl-undecaprenol N-acetylglucosamine transferase (UAGPT3), EC 2.4.1.227
   UDP-N-acetyl-alpha-D-glucosamine(2-) + Undecaprenyl-diphospho-N-acetylmuramoyl-L-alanyl-D-glutamyl-meso-2,6-diaminopimeloyl-D-alanyl-D-alanine → H+ + Undecaprenyl-diphospho-N-acetylmuramoyl-(N-acetylglucosamine)-L-ala-D-glu-meso-2,6-diaminopimeloyl-D-ala-D-ala + UDP  (cytosol)
   Genes: g.242786.CDS.786

9. Peptidoglycan subunit synthesis (PEPGLY)
   Peptidoglycan polymer (n-1 subunits) + H+ + Undecaprenyl-diphospho-N-acetylmuramoyl-(N-acetylglucosamine)-L-ala-D-glu-meso-2,6-diaminopimeloyl-D-ala-D-ala → Peptidoglycan polymer (n subunits) + CO2 + Undecaprenyl diphosphate  (cytosol)
   Genes: g.242786.CDS.1732 or g.242786.CDS.1321

10. undecaprenyl-diphosphatase (UDCPDP)
   H2O + Undecaprenyl diphosphate → H+ + phosphate + Undecaprenyl phosphate  (cytosol)
   Genes: g.242786.CDS.1634

11. Teichoic acid D-alanine substituted export (TECAAE)
   Peptidoglycan polymer (n-1 subunits) + Prenol-45n teichoic acid-alanine substituted ⇌ glycerol teichoic acid (n=45), linked, D-ala substituted + Undecaprenyl phosphate  (cytosol)
   Genes: g.242786.CDS.1656 and (g.242786.CDS.1572 or g.242786.CDS.1392 or g.242786.CDS.1666 or g.242786.CDS.1775)

12. Teichoic acid glucose substituted export (TECAGE)
   Peptidoglycan polymer (n-1 subunits) + Prenol-45n teichoic acid-glucose substituted ⇌ glycerol teichoic acid (n=45), linked, glucose substituted + Undecaprenyl phosphate  (cytosol)
   Genes: (g.242786.CDS.1392 or g.242786.CDS.1572 or g.242786.CDS.1666 or g.242786.CDS.1775) and g.242786.CDS.1656

13. Ethanolamine ammonia-lyase (ETHAAL), EC 4.3.1.7
   Ethanolamine → acetaldehyde + Ammonium  (cytosol)
   Genes: g.242786.CDS.505

14. Ethanolamine phosphorylase (ETHAP)
   Ethanolamine + phosphate → (2-Aminoethyl)phosphonate + Hydrogen peroxide  (cytosol)
   Genes: g.242786.CDS.1507

15. glucosamine-1-phosphate N-acetyltransferase (G1PACT), EC 2.3.1.157, 2.3.1.4
   Acetyl-CoA + D-Glucosamine 1-phosphate → N-Acetyl-D-glucosamine 1-phosphate + CoA + H+  (cytosol)
   Genes: g.242786.CDS.2305 and g.242786.CDS.2305

16. Hexadecanoyl(palmitoyl)-glycerol-3-phosphate O-acyltransferase (HDG3PACT)
   Glycerol 3-phosphate + fa6coa,Iso-C16:0 CoA Isohexadecanoyl-CoA ⇌ 1-hexadecanoyl-sn-glycerol 3-phosphate + CoA  (cytosol)
   Genes: g.242786.CDS.2316 and g.242786.CDS.1981

17. phosphoglucosamine mutase (PGAMT), EC 5.4.2.10
   D-Glucosamine 1-phosphate ⇌ D-Glucosamine 6-phosphate  (cytosol)
   Genes: g.242786.CDS.1931

18. Stearoyl-glycerol-3-phosphate O-acyltransferase (SGAT)
   Glycerol 3-phosphate + Stearoyl-CoA (n-C18:0CoA) → 1-octadecanoyl-sn-glycerol 3-phosphate + CoA  (cytosol)
   Genes: g.242786.CDS.2316 and g.242786.CDS.1981

19. Tetradecanoyl-CoA(myristoyl)-glycerol-3-phosphate O-acyltransferase (TDG3PACT)
   Glycerol 3-phosphate + Tetradecanoyl-CoA (n-C14:0CoA) ⇌ 1-tetradecanoyl-sn-glycerol 3-phosphate + CoA  (cytosol)
   Genes: g.242786.CDS.1981 and g.242786.CDS.2316

20. dTDP-4-amino-4,6-dideoxy-D-glucose transaminase (TDPAGTA), EC 2.6.1.59
   dTDP-4-dehydro-6-deoxy-alpha-D-glucose(2-) + L-glutamate(1-) → 2-Oxoglutarate + dTDP-4-amino-4,6-dideoxy-D-galactose  (cytosol)
   Genes: g.242786.CDS.1601 or g.242786.CDS.1327

21. DTDP-4-Dehydrorhamnose 3, 5-Epimerase (TDPDRE), EC 5.1.3.13
   dTDP-4-dehydro-6-deoxy-alpha-D-glucose(2-) → dTDP-4-dehydro-6-deoxy-L-mannose(2-)  (cytosol)
   Genes: g.242786.CDS.954 or g.242786.CDS.1786 or g.242786.CDS.1857

22. myristoyl-lipoteichoic acid synthesis (n=24), linked, unsubstituted (TECA1S140)
   24 CDPglycerol + Diglucosyl-1,2 dimyristoylglycerol ⇌ 24 CMP + 24 H+ + Myristoyllipoteichoic acid (n=24), linked, unsubstituted  (cytosol)
   Genes: g.242786.CDS.345 or g.242786.CDS.563

23. myristoyl-lipoteichoic acid synthesis (n=24), linked, N-acetylglucosamine substituted (TECA5S140)
   Myristoyllipoteichoic acid (n=24), linked, unsubstituted + 24 UDP-N-acetyl-alpha-D-glucosamine(2-) ⇌ 24 H+ + Myristoyllipoteichoic acid (n=24), linked, N-acetyl-D-glucosamine + 24 UDP  (cytosol)
   Genes: g.242786.CDS.86

24. palmitoyl-lipoteichoic acid synthesis (n=24), linked, unsubstituted (TECA1S160)
   24 CDPglycerol + Diglucosyl-1,2 dipalmitoylglycerol ⇌ 24 CMP + 24 H+ + Palmitoyllipoteichoic acid (n=24), linked, unsubstituted  (cytosol)
   Genes: g.242786.CDS.345 or g.242786.CDS.563

25. palmitoyl-lipoteichoic acid synthesis (n=24), linked, N-acetylglucosamine substituted (TECA5S160)
   Palmitoyllipoteichoic acid (n=24), linked, unsubstituted + 24 UDP-N-acetyl-alpha-D-glucosamine(2-) ⇌ 24 H+ + Palmitoyllipoteichoic acid (n=24), linked, N-acetyl-D-glucosamine + 24 UDP  (cytosol)
   Genes: g.242786.CDS.86

26. stearoyl-lipoteichoic acid synthesis (n=24), linked, unsubstituted (TECA1S180)
   24 CDPglycerol + Diglucosyl-1,2 distearoylglycerol ⇌ 24 CMP + 24 H+ + Stearoyllipoteichoic acid (n=24), linked, unsubstituted  (cytosol)
   Genes: g.242786.CDS.563 or g.242786.CDS.345

27. stearoyl-lipoteichoic acid synthesis (n=24), linked, N-acetylglucosamine substituted (TECA5S180)
   Stearoyllipoteichoic acid (n=24), linked, unsubstituted + 24 UDP-N-acetyl-alpha-D-glucosamine(2-) ⇌ 24 H+ + Stearoyllipoteichoic acid (n=24), linked, N-acetyl-D-glucosamine + 24 UDP  (cytosol)
   Genes: g.242786.CDS.86

28. anteisopentadecanoyl-lipoteichoic acid synthesis (n=24), linked, unsubstituted (TECA1SAI15)
   24 CDPglycerol + Diglucosyl-1,2 dianteisopentadecanoylglycerol ⇌ Anteisopentadecanoyllipoteichoic acid (n=24), linked, unsubstituted + 24 CMP + 24 H+  (cytosol)
   Genes: g.242786.CDS.345 or g.242786.CDS.563

29. anteisopentadecanoyl-lipoteichoic acid synthesis (n=24), linked, N-acetylglucosamine substituted (TECA5SAI15)
   Anteisopentadecanoyllipoteichoic acid (n=24), linked, unsubstituted + 24 UDP-N-acetyl-alpha-D-glucosamine(2-) ⇌ Anteisopentadecanoyllipoteichoic acid (n=24), linked, N-acetyl-D-glucosamine + 24 H+ + 24 UDP  (cytosol)
   Genes: g.242786.CDS.86

30. anteisoheptadecanoyl-lipoteichoic acid synthesis (n=24), linked, unsubstituted (TECA1SAI17)
   24 CDPglycerol + Diglucosyl-1,2 dianteisoheptadecanoylglycerol ⇌ Anteisoheptadecanoyllipoteichoic acid (n=24), linked, unsubstituted + 24 CMP + 24 H+  (cytosol)
   Genes: g.242786.CDS.563 or g.242786.CDS.345

31. anteisoheptadecanoyl-lipoteichoic acid synthesis (n=24), linked, N-acetylglucosamine substituted (TECA5SAI17)
   Anteisoheptadecanoyllipoteichoic acid (n=24), linked, unsubstituted + 24 UDP-N-acetyl-alpha-D-glucosamine(2-) ⇌ Anteisoheptadecanoyllipoteichoic acid (n=24), linked, N-acetyl-D-glucosamine + 24 H+ + 24 UDP  (cytosol)
   Genes: g.242786.CDS.86

32. isotetradecanoyl-lipoteichoic acid synthesis (n=24), linked, unsubstituted (TECA1SI14)
   24 CDPglycerol + Diglucosyl-1,2 diisotetradecanoylglycerol ⇌ 24 CMP + 24 H+ + Isotetradecanoyllipoteichoic acid (n=24), linked, unsubstituted  (cytosol)
   Genes: g.242786.CDS.563 or g.242786.CDS.345

33. isotetradecanoyl-lipoteichoic acid synthesis (n=24), linked, N-acetylglucosamine substituted (TECA5SI14)
   Isotetradecanoyllipoteichoic acid (n=24), linked, unsubstituted + 24 UDP-N-acetyl-alpha-D-glucosamine(2-) ⇌ 24 H+ + Isotetradecanoyllipoteichoic acid (n=24), linked, N-acetyl-D-glucosamine + 24 UDP  (cytosol)
   Genes: g.242786.CDS.86

34. isopentadecanoyl-lipoteichoic acid synthesis (n=24), linked, unsubstituted (TECA1SI15)
   24 CDPglycerol + Diglucosyl-1,2 diisopentadecanoylglycerol ⇌ 24 CMP + 24 H+ + Isopentadecanoyllipoteichoic acid (n=24), linked, unsubstituted  (cytosol)
   Genes: g.242786.CDS.345 or g.242786.CDS.563

35. isopentadecanoyl-lipoteichoic acid synthesis (n=24), linked, N-acetylglucosamine substituted (TECA5SI15)
   Isopentadecanoyllipoteichoic acid (n=24), linked, unsubstituted + 24 UDP-N-acetyl-alpha-D-glucosamine(2-) ⇌ 24 H+ + Isopentadecanoyllipoteichoic acid (n=24), linked, N-acetyl-D-glucosamine + 24 UDP  (cytosol)
   Genes: g.242786.CDS.86

36. isohexadecanoyl-lipoteichoic acid synthesis (n=24), linked, unsubstituted (TECA1SI16)
   24 CDPglycerol + Diglucosyl-1,2 diisohexadecanoylglycerol ⇌ 24 CMP + 24 H+ + Isohexadecanoyllipoteichoic acid (n=24), linked, unsubstituted  (cytosol)
   Genes: g.242786.CDS.563 or g.242786.CDS.345

37. isohexadecanoyl-lipoteichoic acid synthesis (n=24), linked, N-acetylglucosamine substituted (TECA5SI16)
   Isohexadecanoyllipoteichoic acid (n=24), linked, unsubstituted + 24 UDP-N-acetyl-alpha-D-glucosamine(2-) ⇌ 24 H+ + Isohexadecanoyllipoteichoic acid (n=24), linked, N-acetyl-D-glucosamine + 24 UDP  (cytosol)
   Genes: g.242786.CDS.86

38. isoheptadecanoyl-lipoteichoic acid synthesis (n=24), linked, unsubstituted (TECA1SI17)
   24 CDPglycerol + Diglucosyl-1,2 diisoheptadecanoylglycerol ⇌ 24 CMP + 24 H+ + Isoheptadecanoyllipoteichoic acid (n=24), linked, unsubstituted  (cytosol)
   Genes: g.242786.CDS.345 or g.242786.CDS.563

39. isoheptadecanoyl-lipoteichoic acid synthesis (n=24), linked, N-acetylglucosamine substituted (TECA5SI17)
   Isoheptadecanoyllipoteichoic acid (n=24), linked, unsubstituted + 24 UDP-N-acetyl-alpha-D-glucosamine(2-) ⇌ 24 H+ + Isoheptadecanoyllipoteichoic acid (n=24), linked, N-acetyl-D-glucosamine + 24 UDP  (cytosol)
   Genes: g.242786.CDS.86

40. UDP-N-acetylenolpyruvoylglucosamine reductase (UAPGR), EC 1.3.1.98
   H+ + NADPH + UDP-N-acetyl-3-O-(1-carboxyvinyl)-D-glucosamine → NADP+ + UDP-N-acetylmuramate  (cytosol)
   Genes: g.242786.CDS.1227

41. UDP-N-acetylmuramoyl-L-alanine synthetase (UAMAS), EC 6.3.2.8
   L-alanine + ATP + UDP-N-acetylmuramate → ADP + H+ + phosphate + UDP-N-acetylmuramoyl-L-alanine  (cytosol)
   Genes: g.242786.CDS.391

42. UDP-N-acetylmuramoyl-L-alanyl-D-glutamate synthetase (UAMAGS), EC 6.3.2.9
   ATP + D-Glutamate + UDP-N-acetylmuramoyl-L-alanine → ADP + H+ + phosphate + UDP-N-acetylmuramoyl-L-alanyl-D-glutamate  (cytosol)
   Genes: g.242786.CDS.17

43. UDP-N-acetylmuramoyl-L-alanyl-D-glutamyl-meso-2,6-diaminopimelate synthetase (UAAGDS), EC 6.3.2.13
   meso-2,6-Diaminoheptanedioate + ATP + UDP-N-acetylmuramoyl-L-alanyl-D-glutamate → ADP + H+ + phosphate + UDP-N-acetylmuramoyl-L-alanyl-D-gamma-glutamyl-meso-2,6-diaminopimelate  (cytosol)
   Genes: g.242786.CDS.527

44. UDP-N-acetylmuramoyl-L-alanyl-D-glutamyl-meso-2,6-diaminopimeloyl-D-alanyl-D-alanine synthetase (UGMDDS), EC 6.3.2.10
   D-Alanyl-D-alanine + ATP + UDP-N-acetylmuramoyl-L-alanyl-D-gamma-glutamyl-meso-2,6-diaminopimelate → ADP + H+ + phosphate + UDP-N-acetylmuramoyl-L-alanyl-D-glutamyl-meso-2,6-diaminopimeloyl-D-alanyl-D-alanine  (cytosol)
   Genes: g.242786.CDS.265

45. Undecaprenyl diphosphate synthase (UDCPDPS), EC 2.5.1, 2.5.1.31, 2.5.1.
   Farnesyl diphosphate + 8 Isopentenyl diphosphate → 8 Diphosphate + Undecaprenyl diphosphate  (cytosol)
   Genes: g.242786.CDS.1999